Pathway: Sulfur cycle - Burkholderia pseudomallei MSHR305
KEGG pathway bpse01320
Organism: Burkholderia pseudomallei MSHR305 (Prokaryotes > Bacteria > Betaproteobacteria > Burkholderia)
Genes are placed on KEGG's reference pathway by orthology. The organism may not use every step.
Class: Pathway map

Sulfur is one of the six most common chemical elements CHNOPS that constitute living organisms. This map shows a biogeochemical cycle of sulfur compounds and how different microorganisms are responsible for chemical transformations under different environments including atmospheric, hydrospheric and lithospheric environments. Details of chemical reactions and responsible enzymes are shown in map00920 for Sulfur metabolism. Here chemical transformations are represented by KEGG modules, including sulfur reduction from elemental sulfur to hydrogen sulfide by sulfur-reducing bacteria and archaea, sulfide oxidation from hydrogen sulfide to elemental sulfur by sulfur-oxidizing phototrophs, sulfur oxidataion from thiosulfate to sulfate by sulfur-oxidizing chemotrophs, dissimilatory sulfate reduction by sulfate-reducing bacteria and archaea, and assimilatory sulfate reduction by both prokaryotes and eukaryotes excluding animals.

Assimilatory sulfate reduction, sulfate => H2S (module M00176, complete in this genome):
(1) Sulfate => Adenylyl sulfate. ATP + Sulfate <=> Diphosphate + Adenylyl sulfate (R00529, EC 2.7.7.4). Catalysed by sulfate adenylyltransferase subunit 1: cysN (BDL_1077); sulfate adenylyltransferase subunit 2: cysD (BDL_1078), cysD (BDL_3327).
(2) Adenylyl sulfate => 3'-Phosphoadenylyl sulfate. ATP + Adenylyl sulfate <=> ADP + 3'-Phosphoadenylyl sulfate (R00509, EC 2.7.1.25). Catalysed by adenylylsulfate kinase: cysC (BDL_212), cysC (BDL_3141), cysC (BDL_3311), cysC (BDL_5333).
(3) 3'-Phosphoadenylyl sulfate => Sulfite. Thioredoxin + 3'-Phosphoadenylyl sulfate <=> Thioredoxin disulfide + Sulfite + Adenosine 3',5'-bisphosphate (R02021, EC 1.8.4.8). Catalysed by phosphoadenosine phosphosulfate reductase: BDL_1079.
(4) Sulfite => Hydrogen sulfide. Hydrogen sulfide + 3 NADP+ + 3 H2O <=> Sulfite + 3 NADPH + 3 H+ (R00858, EC 1.8.1.2). Catalysed by sulfite reductase (NADPH) flavoprotein alpha-component: BDL_4532, BDL_4771; sulfite reductase (NADPH) hemoprotein beta-component: BDL_1081, BDL_701.

Further reactions:
- Thiosulfate => Tetrathionate. 2 Thiosulfate + 2 Ferricytochrome c <=> Tetrathionate + 2 Ferrocytochrome c (R00029, EC 1.8.2.2). Catalysed by thiosulfate dehydrogenase: BDL_5085.

Modules complete in this genome:
- Assimilatory sulfate reduction, sulfate => H2S (M00176)
